SRR9220697.asm1 (Gibbons-Lab/2021_microbiome_course_data): Metabolite Repair
Organism: an organism or community that the file does not name
8 reactions and 1 gene.
The model file names no subsystems; reactions are grouped by the subsystem or pathway that their identifiers have in BiGG, VMH, KEGG or MetaCyc, so a group may be only a fragment of its pathway.

- H2O + NADH -> (R)-NADHX in the cytosol. NADH hydratase, encoded by k141_27_110 (can also be spontaneous).
- Adenosine 5'-(3-{5-[(2S)-5-carbamoyl-2-hydroxy-3,4-dihydropyridin-1-yl]-5-deoxy-?-D-ribofuranosyl} dihydrogen diphosphate) <-> (R)-NADHX in the cytosol. NADHX epimerase, no gene assigned.
- H2O + NADH -> Adenosine 5'-(3-{5-[(2S)-5-carbamoyl-2-hydroxy-3,4-dihydropyridin-1-yl]-5-deoxy-?-D-ribofuranosyl} dihydrogen diphosphate) in the cytosol. NADH hydratase, encoded by k141_27_110 (can also be spontaneous).
- ADP + Adenosine 5'-(3-{5-[(2S)-5-carbamoyl-2-hydroxy-3,4-dihydropyridin-1-yl]-5-deoxy-?-D-ribofuranosyl} dihydrogen diphosphate) -> AMP + H+ + NADH + Phosphate in the cytosol. NADHX dehydratase, no gene assigned.
- H2O + NADPH -> (R)-NADPHX in the cytosol. NADPH hydratase, encoded by k141_27_110 (can also be spontaneous).
- (R)-NADPHX <-> (S)-NADPHX in the cytosol. NADPHX epimerase, no gene assigned.
- ADP + (S)-NADPHX -> AMP + H+ + NADPH + Phosphate in the cytosol. NADPHX dehydratase, no gene assigned.
- H2O + NADPH -> (S)-NADPHX in the cytosol. NADPH hydratase, encoded by k141_27_110 (can also be spontaneous).